One subsystem of AGORA 1.03 Actinomyces urogenitalis DSM 15434, a genome-scale metabolic model of Actinomyces urogenitalis DSM 15434: 23 reactions and 23 genes.

- ATP + 2-deoxy-D-ribose → 2-deoxy-D-ribose 5-phosphate(2-) + ADP + H+ in the cytosol. Deoxyribokinase (EC 2.7.1.15), encoded by g.1979.peg.1112.
- 2-deoxy-D-ribose 5-phosphate(2-) ⇌ acetaldehyde + Glyceraldehyde 3-phosphate in the cytosol. 2-Deoxy-D-ribose-5-phosphate acetaldehyde-lyase, encoded by g.1979.peg.2100.
- 2-Dehydro-3-deoxy-D-gluconate 6-phosphate ⇌ Glyceraldehyde 3-phosphate + pyruvate in the cytosol. 2-dehydro-3-deoxy-D-gluconate-6-phosphate, encoded by 525246.3.peg.105 or 525246.3.peg.503.
- Glyceraldehyde 3-phosphate + Sedoheptulose 7-phosphate ⇌ D-Erythrose 4-phosphate + D-Fructose 6-phosphate in the cytosol. Transaldolase (EC 2.2.1.2), encoded by 525246.3.peg.792.
- Sedoheptulose 1,7-bisphosphate ⇌ Dihydroxyacetone phosphate + D-Erythrose 4-phosphate in the cytosol. Sedoheptulose 1,7-bisphosphate D-glyceraldehyde-3-phosphate-lyase (EC 4.1.2, 4.1.2.13), encoded by g.1979.peg.1350.
- D-Erythrose 4-phosphate + D-xylulose 5-phosphate(2-) ⇌ D-Fructose 6-phosphate + Glyceraldehyde 3-phosphate in the cytosol. Transketolase (EC 2.2.1.1), encoded by 525246.3.peg.112 or 525246.3.peg.113 or 525246.3.peg.629.
- alpha-D-Ribose 5-phosphate + D-xylulose 5-phosphate(2-) ⇌ Glyceraldehyde 3-phosphate + Sedoheptulose 7-phosphate in the cytosol. Transketolase (EC 2.2.1.1), encoded by 525246.3.peg.112 or 525246.3.peg.113 or 525246.3.peg.629.
- ATP + Sedoheptulose 7-phosphate → ADP + H+ + Sedoheptulose 1,7-bisphosphate in the cytosol. ATPSedoheptulose 7-phosphate 1-phosphotransferase (EC 2.7.1, 2.7.1.11), encoded by g.1979.peg.292 or g.1979.peg.56.
- beta-D-glucose 6-phosphate + NADP+ ⇌ 6-phospho-D-glucono-1,5-lactone + H+ + NADPH in the cytosol. beta-D-Glucose-6-phosphateNADP+ 1-oxoreductase (EC 1.1.1.363, 1.1.1.49), encoded by 525246.3.peg.1766.
- D-Glucose 6-phosphate + NADP+ ⇌ 6-phospho-D-glucono-1,5-lactone + H+ + NADPH in the cytosol. Glucose 6-Phosphate Dehydrogenase (EC 1.1.1.363, 1.1.1.49), encoded by 525246.3.peg.1766.
- ATP + D-gluconate → 6-Phospho-D-gluconate + ADP + H+ in the cytosol. gluconokinase (EC 2.7.1.12), encoded by g.1979.peg.1706 or g.1979.peg.1706.
- 6-Phospho-D-gluconate → 2-Dehydro-3-deoxy-D-gluconate 6-phosphate + H2O in the cytosol. 6-phosphogluconate dehydratase (EC 4.2.1.12), encoded by 525246.3.peg.504.
- 6-Phospho-D-gluconate + NADP+ → CO2 + NADPH + D-ribulose 5-phosphate(2-) in the cytosol. Phosphogluconate Dehydrogenase (EC 1.1.1.351, 1.1.1.44), encoded by 525246.3.peg.1767.
- D-ribulose 5-phosphate(2-) ⇌ D-xylulose 5-phosphate(2-) in the cytosol. Ribulose 5-Phosphate 3-Epimerase (EC 5.1.3.1), encoded by g.1979.peg.162 or g.1979.peg.594.
- alpha-D-Ribose 5-phosphate ⇌ D-ribulose 5-phosphate(2-) in the cytosol. Ribose-5-Phosphate Isomerase (EC 5.3.1.6), encoded by 525246.3.peg.929.
- 6-Phospho-D-gluconate + NAD+ → CO2 + NADH + D-ribulose 5-phosphate(2-) in the cytosol. phosphogluconate dehydrogenase, NAD-dependent, encoded by g.1979.peg.51.
- alpha-D-Ribose 1-phosphate ⇌ alpha-D-Ribose 5-phosphate in the cytosol. Phosphopentomutase (EC 5.4.2, 5.4.2.2, 5.4.2.7), no gene assigned.
- ATP + alpha-D-Ribose 5-phosphate ⇌ AMP + H+ + 5-Phospho-alpha-D-ribose 1-diphosphate in the cytosol. Phosphoribosylpyrophosphate Synthetase (EC 2.7.6.1), encoded by g.1979.peg.753.
- ATP + D-ribose → ADP + H+ + alpha-D-Ribose 5-phosphate in the cytosol. Ribokinase (EC 2.7.1.15), encoded by g.1979.peg.1112.
- ATP + D-ribulose → ADP + H+ + D-ribulose 5-phosphate(2-) in the cytosol. D-Ribulokinase, encoded by g.1979.peg.299.
- ATP + L-Ribulose → ADP + H+ + L-Ribulose 5-phosphate in the cytosol. L-ribulokinase (L-ribulose) (EC 2.7.1.16), encoded by g.1979.peg.299.
- NAD+ + xylitol ⇌ H+ + NADH + D-xylulose in the cytosol. Xylitol Dehydrogenase (D-Xyulose-Forming), encoded by g.1979.peg.1484.
- ATP + D-xylulose → ADP + H+ + D-xylulose 5-phosphate(2-) in the cytosol. Xylulokinase (EC 2.7.1.17), encoded by g.1979.peg.1251.

Genes: g.1979.peg.1112, g.1979.peg.2100, 525246.3.peg.105, 525246.3.peg.503, 525246.3.peg.504, g.1979.peg.1350, 525246.3.peg.1766, 525246.3.peg.1767, g.1979.peg.51, g.1979.peg.1706, g.1979.peg.292, g.1979.peg.56, g.1979.peg.753, g.1979.peg.299, g.1979.peg.162, g.1979.peg.594, 525246.3.peg.929, 525246.3.peg.792, 525246.3.peg.112, 525246.3.peg.113, 525246.3.peg.629, g.1979.peg.1251, g.1979.peg.1484

Subsystem: Pentose phosphate pathway